Terpenoid backbone biosynthesis in Lactobacillus delbrueckii ZN7a 9
Subsystem of AGORA2 Lactobacillus delbrueckii ZN7a 9, a genome-scale metabolic model of Lactobacillus delbrueckii ZN7a 9, version 2.01. It holds 5 reactions and 2 genes.
Reactions are grouped by the subsystem they have in other AGORA2 strains.

reaction | equation | compartment | EC | gene rule | PMID
DXPS: 1-deoxy-D-xylulose 5-phosphate synthase | Glyceraldehyde 3-phosphate + H+ + Pyruvate => CO2 + 1-deoxy-D-xylulose 5-phosphate | cytoplasm | 4.1.3.37 | 1217420.3.39.peg | -
IPFPHS: Hexaprenyl-pyrophosphate-synthase | Farnesyl diphosphate + 3 Isopentenyl diphosphate => all-trans-Hexaprenyl diphosphate + 3 Diphosphate | cytoplasm | 2.5.1.83 | - | -
HEXTT: trans-hexaprenyltranstransferase | all-trans-Hexaprenyl diphosphate + Isopentenyl diphosphate => all-trans-Heptaprenyl diphosphate + Diphosphate | cytoplasm | 2.5.1.30 | - | -
HETT: all-trans-Heptaprenyltransferase | all-trans-Heptaprenyl diphosphate + Isopentenyl diphosphate => all-trans-Octaprenyl diphosphate + Diphosphate | cytoplasm | 2.5.1.90 | - | -
MEPCT: 2-C-methyl-D-erythritol 4-phosphate cytidylyltransferase | 2-C-methyl-D-erythritol 4-phosphate + CTP + H+ => 4-(cytidine 5-diphospho)-2-C-methyl-D-erythritol + Diphosphate | cytoplasm | 2.7.7.60 | B506_RS05750 | -

Genes: 1217420.3.39.peg, B506_RS05750